One subsystem of SRR9206184.asm1 (Gibbons-Lab/2021_microbiome_course_data), a genome-scale metabolic model of an organism or community that the file does not name: 4 reactions and 4 genes.
The model file names no subsystems; reactions are grouped by the subsystem or pathway that their identifiers have in BiGG, VMH, KEGG or MetaCyc, so a group may be only a fragment of its pathway.

1. Cadmium  Cd2  transport out via proton antiport  cytosolexternal
   Cadmium [cytosol] + H+ [periplasm] → Cadmium [extracellular space] + H+ [cytosol]
   Genes: k141_108_16 and k141_130_128 and k141_134_13

2. Cadmium  Cd2  transport out via proton antiport  periplasmexternal
   Cadmium [periplasm] + H+ [periplasm] → Cadmium [extracellular space] + H+ [cytosol]
   Genes: k141_108_16 and k141_130_128 and k141_134_13

3. Zinc  Zn2  transport out via proton antiport  cytosolexternal
   H+ [periplasm] + Zinc [cytosol] → H+ [cytosol] + Zinc [extracellular space]
   Genes: (k141_108_16 and k141_130_128 and k141_130_129) or (k141_108_16 and k141_130_128 and k141_134_13)

4. Zinc  Zn2  transport out via proton antiport  periplasmexternal
   H+ [periplasm] + Zinc [periplasm] → H+ [cytosol] + Zinc [extracellular space]
   Genes: (k141_108_16 and k141_130_128 and k141_130_129) or (k141_108_16 and k141_130_128 and k141_134_13)

Subsystem: Heavy Metal Tolerance